3-chlorotoluene degradation II in an organism or community that the file does not name
Subsystem of agita_genomic (mishakula-group/Dechloromonas_agitata_GSM), a genome-scale metabolic model of an organism or community that the file does not name. It holds 8 reactions and 3 genes.

- H2O-c0 + NAD-c0 + p-Hydroxybenzaldehyde-c0 <-> 2 H+-c0 + NADH-c0 + 4-Hydroxybenzoate-c0 in the cytosol. 4-hydroxybenzaldehyde:NAD+ oxidoreductase (EC 1.2.1.28), encoded by NZ_KI912532_1_1338042_1336603 or NZ_KI912532_1_1972421_1970919.
- H2O-c0 + NAD-c0 + Benzaldehyde-c0 <-> 2 H+-c0 + NADH-c0 + Benzoate-c0 in the cytosol. Benzaldehyde:NAD+ oxidoreductase (EC 1.2.1.29), encoded by NZ_KI912532_1_1338042_1336603 or NZ_KI912532_1_1972421_1970919.
- NAD-c0 + 2-phenylethanol-c0 <-> H+-c0 + NADH-c0 + alpha-Tolualdehyde-c0 in the cytosol. Phenylethylalcohol:NAD+ oxidoreductase (EC 1.1.1.1), encoded by NZ_KI912532_1_1578478_1579611.
- NAD-c0 + Tyrosol <-> H+-c0 + NADH-c0 + 4-Hydroxyphenylacetaldehyde-c0 in the cytosol. 4-Hydroxyphenylethanol:NAD+ oxidoreductase (EC 1.1.1.1), encoded by NZ_KI912532_1_1578478_1579611.
- H2O-c0 + NADP-c0 + p-Tolualdehyde-c0 <-> 2 H+-c0 + NADPH-c0 + Toluate-c0 in the cytosol. p-Methylbenzaldehyde:NADP+ oxidoreductase (EC 1.2.1.28), encoded by NZ_KI912532_1_1338042_1336603.
- H2O-c0 + NADP-c0 + o-Tolualdehyde <-> 2 H+-c0 + NADPH-c0 + o-Toluate in the cytosol. rxn03934 (EC 1.2.1.28), encoded by NZ_KI912532_1_1338042_1336603.
- H2O-c0 + NADP-c0 + m-Tolualdehyde-c0 <-> 2 H+-c0 + NADPH-c0 + m-toluate-c0 in the cytosol. rxn03935 (EC 1.2.1.28), encoded by NZ_KI912532_1_1338042_1336603.
- H2O-c0 + NAD-c0 + 3-Hydroxybenzaldehyde <-> 2 H+-c0 + NADH-c0 + 3-Hydroxybenzoate in the cytosol. 3-hydroxybenzaldehyde:NAD+ oxidoreductase (EC 1.2.1.28), encoded by NZ_KI912532_1_1338042_1336603 or NZ_KI912532_1_1972421_1970919.

Genes: NZ_KI912532_1_1338042_1336603, NZ_KI912532_1_1972421_1970919, NZ_KI912532_1_1578478_1579611